One subsystem of Path2Models BMID000000142832, a genome-scale metabolic model of Cyanobacterium aponinum (strain PCC 10605): 9 reactions and 11 genes.
The model assigns no subsystems; reactions are grouped by the KEGG pathway of their KEGG reaction, so a group may be only a fragment of its pathway. Arrows are two-way because the pipeline did not curate directions.

1. Acetyl-CoA:carbon-dioxide ligase (ADP-forming), EC 6.4.1.2
   H(+) + malonyl-CoA(5-) + ADP + phosphate <=> acetyl-CoA(4-) + ATP + bicarbonate  (intracellular)
   Genes: Cyan10605_0454 or Cyan10605_1842 or Cyan10605_2502 or Cyan10605_2579
   KEGG R00742

2. propanoyl-CoA:formate C-propanoyltransferase, EC 2.3.1.54
   formate + propionyl-CoA(4-) <=> CoA + 2-oxobutanoate  (intracellular)
   Genes: Cyan10605_1890
   KEGG R06987

3. 2-Hydroxybutyrate:NAD+ oxidoreductase, EC 1.1.1.27
   H(+) + NADH(2-) + 2-oxobutanoate <=> 2-hydroxybutyrate + NAD(+)  (intracellular)
   Genes: Cyan10605_1816
   KEGG R01000

4. (2S,3R)-3-Hydroxybutane-1,2,3-tricarboxylate hydro-lyase, EC 4.2.1.99
   (2S,3R)-3-hydroxybutane-1,2,3-tricarboxylate <=> (Z)-but-2-ene-1,2,3-tricarboxylate + H2O  (intracellular)
   Genes: Cyan10605_1642
   KEGG R04425

5. Propionyladenylate:CoA propionyltransferase, EC 6.2.1.1, 6.2.1.17
   H(+) + AMP + propionyl-CoA(4-) <=> CoA + propanoyl-AMP(1-)  (intracellular)
   Genes: Cyan10605_1601
   KEGG R00926

6. ATP:propanoate adenylyltransferase, EC 2.8.3.1, 6.2.1.1, 6.2.1.17
   H(+) + ATP + propionate <=> diphosphate(3-) + propanoyl-AMP(1-)  (intracellular)
   Genes: Cyan10605_1601
   KEGG R01354

7. ATP:propanoate phosphotransferase, EC 2.7.2.1, 2.7.2.15
   ATP + propionate <=> propanoyl phosphate + ADP  (intracellular)
   Genes: Cyan10605_1703
   KEGG R01353

8. Succinate:CoA ligase (ADP-forming), EC 6.2.1.4, 6.2.1.5
   ADP + phosphate + succinyl-CoA(5-) <=> CoA + succinate(2-) + ATP  (intracellular)
   Genes: Cyan10605_0749 or Cyan10605_1126
   KEGG R00405

9. Succinate:CoA ligase (GDP-forming), EC 6.2.1.4
   H(+) + CoA + succinate(2-) + GTP <=> GDP(2-) + phosphate + succinyl-CoA(5-)  (intracellular)
   Genes: Cyan10605_0749 or Cyan10605_1126
   KEGG R00432

Genes: Cyan10605_0749, Cyan10605_1126, Cyan10605_0454, Cyan10605_1842, Cyan10605_2502, Cyan10605_2579, Cyan10605_1890, Cyan10605_1642, Cyan10605_1601, Cyan10605_1703, Cyan10605_1816

Subsystem: Propanoate metabolism